A_ory_gurobi (Anna-cell/mimeco): Citric Acid Cycle
Organism: an organism or community that the file does not name
13 reactions and 10 genes.
The model file names no subsystems; reactions are grouped by the subsystem or pathway that their identifiers have in BiGG, VMH, KEGG or MetaCyc, so a group may be only a fragment of its pathway.

- CoA + S Succinyldihydrolipoamide => Dihydrolipoamide + Succinyl-CoA in the cytosol. Oxoglutarate dehydrogenase (dihydrolipoamide S-succinyltransferase) (EC 2.3.1.61), encoded by WP_089178746.1. MetaNetX MNXR95656.
- ATP + CoA + Succinate <=> ADP + Phosphate + Succinyl-CoA in the cytosol. Succinyl-CoA synthetase (ADP-forming) (EC 6.2.1.5), encoded by WP_006115151.1. Rhea 17661, 17662; KEGG R00405; MetaNetX MNXR104635.
- Fumarate + H2O <=> L-Malate in the cytosol. Fumarase (EC 4.2.1.2), encoded by WP_035350750.1. Rhea 12460, 12461; KEGG R01082; MetaNetX MNXR99705.
- L-Malate + NAD+ <=> H+ + NADH + Oxaloacetate in the cytosol. Malate dehydrogenase (EC 1.1.1.299, 1.1.1.37), encoded by WP_089179178.1. Rhea 21432, 21433; KEGG R00342; MetaNetX MNXR101439.
- Acetyl-CoA + H2O + Oxaloacetate => Citrate + CoA + H+ in the cytosol. Citrate synthase (EC 2.3.3.1, 2.3.3.16, 2.3.3.3), encoded by WP_035351757.1. Rhea 16845, 16846; KEGG R00351; MetaNetX MNXR96920.
- Citrate <=> Isocitrate in the cytosol. Aconitate hydratase (EC 4.2.1.3), encoded by WP_089179752.1. Rhea 10336, 10337; KEGG R01324; MetaNetX MNXR95384.
- Cis-Aconitate + H2O <=> Isocitrate in the cytosol. Aconitase (half-reaction B, Isocitrate hydro-lyase) (EC 4.2.1.3), encoded by WP_089179752.1. Rhea 22144, 22145; KEGG R01900; MetaNetX MNXR95387.
- Isocitrate + NADP+ <=> 2-Oxoglutarate + CO2 + NADPH in the cytosol. Isocitrate dehydrogenase (NADP) (EC 1.1.1.42), encoded by WP_006115123.1 or WP_063353682.1. Rhea 19629, 19630; KEGG R00267; MetaNetX MNXR100781.
- 2-Oxoglutarate + CoA + NAD+ => CO2 + NADH + Succinyl-CoA in the cytosol. 2-Oxogluterate dehydrogenase (EC 1.2.1.52, 1.2.4.2, 1.8.1.4, 2.3.1.61), encoded by WP_063354873.1 or WP_089178746.1 or (WP_063354873.1 and WP_089178746.1). Rhea 27786, 27787; KEGG R08549; MetaNetX MNXR95655.
- 2-Oxoglutarate + CoA + 2 Oxidized ferredoxin => CO2 + 2 Reduced ferredoxin + H+ + Succinyl-CoA in the cytosol. MNXR84838, no gene assigned.
- Citrate <=> Cis-Aconitate + H2O in the cytosol. Aconitase (half-reaction A, Citrate hydro-lyase) (EC 4.2.1.3), encoded by WP_089179752.1. Rhea 10228, 10229; KEGG R01325; MetaNetX MNXR95386.
- L-Malate + Ubiquinone-8 => Oxaloacetate + Ubiquinol-8 in the cytosol. Malate dehydrogenase (ubiquinone 8 as acceptor), encoded by WP_089179912.1. Rhea 29083, 29084; MetaNetX MNXR101440.
- L-Malate + Menaquinone 8 => Menaquinol 8 + Oxaloacetate in the cytosol. Malate dehydrogenase (menaquinone 8 as acceptor), encoded by WP_089179912.1. Rhea 29087, 29088; MetaNetX MNXR101441.

Genes: WP_089179752.1, WP_063354873.1, WP_089178746.1, WP_035351757.1, WP_035350750.1, WP_006115123.1, WP_063353682.1, WP_089179178.1, WP_089179912.1, WP_006115151.1